# Degradation of aromatic compounds - Pseudomonas vanderleydeniana
KEGG pathway pvw01220
Organism: Pseudomonas vanderleydeniana (Prokaryotes > Bacteria > other Gammaproteobacteria > Pseudomonas)
The steps and any description are KEGG's general ones. This genome's genes are matched to them by orthology.
Class: Pathway map

Microorganisms are known to be capable of degrading diverse chemical substances including man-made chemicals in the environment that are mostly aromatic compounds. This diagram illustrates combination patterns of reaction modules for biodegradation of aromatic compounds, consisting of three main types of ring dihydroxylation modules, followed by meta- or ortho-cleavage modules, together with an optional preprocessing module for converting methyl group to carboxyl group on the aromatic ring.

## Homoprotocatechuate degradation, homoprotocatechuate => 2-oxohept-3-enedioate (module M00533, complete in this genome)
1. 3,4-Dihydroxyphenylacetate => 2-Hydroxy-5-carboxymethylmuconate semialdehyde. 3,4-Dihydroxyphenylacetate + Oxygen <=> 2-Hydroxy-5-carboxymethylmuconate semialdehyde (R03303, EC 1.13.11.15). Catalysed by 3,4-dihydroxyphenylacetate 2,3-dioxygenase: hpaD (HU752_019670).
2. 2-Hydroxy-5-carboxymethylmuconate semialdehyde => 5-Carboxymethyl-2-hydroxymuconate. 2-Hydroxy-5-carboxymethylmuconate semialdehyde + NAD+ + H2O <=> 5-Carboxymethyl-2-hydroxymuconate + NADH + H+ (R04418, EC 1.2.1.60). Catalysed by 5-carboxymethyl-2-hydroxymuconic-semialdehyde dehydrogenase: hpaE (HU752_019665).
3. 5-Carboxymethyl-2-hydroxymuconate <=> 5-Carboxy-2-oxohept-3-enedioate (R04379, EC 5.3.3.10). Catalysed by 5-carboxymethyl-2-hydroxymuconate isomerase: HU752_008500, HU752_019675.
4. 5-Carboxy-2-oxohept-3-enedioate => 2-Hydroxyhepta-2,4-dienedioate. 5-Carboxy-2-oxohept-3-enedioate <=> 2-Hydroxyhepta-2,4-dienedioate + CO2 (R04380, EC 4.1.1.68). Catalysed by 5-oxopent-3-ene-1,2,5-tricarboxylate decarboxylase / 2-hydroxyhepta-2,4-diene-1,7-dioate isomerase: HU752_019655, HU752_019660.
5. 2-Hydroxyhepta-2,4-dienedioate => 2-Oxohept-3-enedioate. 2-Oxohept-3-enedioate <=> 2-Hydroxyhepta-2,4-dienedioate (R04134, EC 5.3.3.-). Catalysed by 5-oxopent-3-ene-1,2,5-tricarboxylate decarboxylase / 2-hydroxyhepta-2,4-diene-1,7-dioate isomerase: HU752_019655, HU752_019660.

## Further reactions
  2-Hydroxy-2,4-pentadienoate => 4-Hydroxy-2-oxopentanoate. 2-Hydroxy-2,4-pentadienoate + H2O <=> 4-Hydroxy-2-oxopentanoate (R02601, EC 4.2.1.80). Catalysed by 2-keto-4-pentenoate hydratase: HU752_011775.
  trans-3-Hydroxycinnamate => trans-2,3-Dihydroxycinnamate. trans-3-Hydroxycinnamate + Oxygen + NADH + H+ <=> trans-2,3-Dihydroxycinnamate + H2O + NAD+ (R06787, EC 1.14.13.127). Catalysed by 3-(3-hydroxy-phenyl)propionate hydroxylase: HU752_020880.
  2-Oxo-2,3-dihydrofuran-5-acetate => 3-Oxoadipate. 2-Oxo-2,3-dihydrofuran-5-acetate + H2O <=> 3-Oxoadipate (R02991, EC 3.1.1.24). Catalysed by 3-oxoadipate enol-lactonase: pcaD (HU752_007675), HU752_008685.
  3,4-Dihydroxybenzoate => 3-Carboxy-cis,cis-muconate. 3,4-Dihydroxybenzoate + Oxygen <=> 3-Carboxy-cis,cis-muconate (R01631, EC 1.13.11.3). Catalysed by protocatechuate 3,4-dioxygenase, alpha subunit: pcaG (HU752_004865); protocatechuate 3,4-dioxygenase, beta subunit: pcaH (HU752_004860).
  3-Carboxy-cis,cis-muconate => 2-Carboxy-2,5-dihydro-5-oxofuran-2-acetate. 2-Carboxy-2,5-dihydro-5-oxofuran-2-acetate <=> 3-Carboxy-cis,cis-muconate (R03307, EC 5.5.1.2). Catalysed by 3-carboxy-cis,cis-muconate cycloisomerase: HU752_007670, HU752_019700.
  2-Carboxy-2,5-dihydro-5-oxofuran-2-acetate => 2-Oxo-2,3-dihydrofuran-5-acetate. 2-Carboxy-2,5-dihydro-5-oxofuran-2-acetate <=> 2-Oxo-2,3-dihydrofuran-5-acetate + CO2 (R03470, EC 4.1.1.44). Catalysed by 4-carboxymuconolactone decarboxylase: pcaC (HU752_007680), HU752_010655, HU752_014015, HU752_028040.
  4-Hydroxybenzoate => 3,4-Dihydroxybenzoate. 4-Hydroxybenzoate + Oxygen + NADPH + H+ <=> 3,4-Dihydroxybenzoate + NADP+ + H2O (R01298, EC 1.14.13.2). Catalysed by p-hydroxybenzoate 3-monooxygenase: pobA (HU752_007835).
  Phenol => 4-Hydroxybenzoate. 4-Hydroxybenzoate <=> Phenol + CO2 (R01238, EC 4.1.1.61). Catalysed by flavin prenyltransferase: ubiX (HU752_004495).
  epsilon-Caprolactone => 6-Hydroxyhexanoic acid. epsilon-Caprolactone + H2O <=> 6-Hydroxyhexanoic acid (R03751, EC 3.1.1.17). Catalysed by gluconolactonase: HU752_022150.
  3-(3-Hydroxyphenyl)propanoic acid => 3-(2,3-Dihydroxyphenyl)propanoate. 3-(3-Hydroxyphenyl)propanoic acid + Oxygen + NADH + H+ <=> 3-(2,3-Dihydroxyphenyl)propanoate + H2O + NAD+ (R06786, EC 1.14.13.127). Catalysed by 3-(3-hydroxy-phenyl)propionate hydroxylase: HU752_020880.
  1-Hydroxymethylnaphthalene => 1-Naphthaldehyde. 1-Hydroxymethylnaphthalene + NAD+ <=> 1-Naphthaldehyde + NADH + H+ (R06917, EC 1.1.1.1). Catalysed by S-(hydroxymethyl)glutathione dehydrogenase / alcohol dehydrogenase: HU752_007040; alcohol dehydrogenase: yiaY (HU752_008075).
  (2-Naphthyl)methanol => 2-Naphthaldehyde. (2-Naphthyl)methanol + NAD+ <=> 2-Naphthaldehyde + NADH + H+ (R06927, EC 1.1.1.1). Catalysed by S-(hydroxymethyl)glutathione dehydrogenase / alcohol dehydrogenase: HU752_007040; alcohol dehydrogenase: yiaY.

## Modules complete in this genome
  Homoprotocatechuate degradation, homoprotocatechuate => 2-oxohept-3-enedioate (M00533)
